AGORA2 Pseudomonas putida DOT T1E: Tryptophan metabolism
Organism: Pseudomonas putida DOT T1E
11 reactions and 19 genes.
Reactions are grouped by the subsystem they have in other AGORA2 strains.

1. Acetyl Coenzyme A C-Acetyltransferase (ACACT1r), EC 2.3.1.9
   2 Acetyl-CoA <=> Acetoacetyl-CoA + CoA  (cytoplasm)
   Genes: T1E_RS02775 or T1E_RS00770 or T1E_RS19050 or T1E_RS03055 or T1E_RS18325 or T1E_RS00770 or T1E_RS02775 or T1E_RS28305 or T1E_RS03055 or T1E_RS19050 or T1E_RS18325

2. anthranilate synthase (ANS), EC 4.1.3.27
   chorismate + L-glutamine => anthranilate + L-glutamate + H+ + Pyruvate  (cytoplasm)
   Genes: 1196325.3.2128_1.peg or 1196325.3.5176_2.peg

3. anthranilate phosphoribosyltransferase (ANPRT), EC 2.4.2.18
   anthranilate + 5-Phospho-alpha-D-ribose 1-diphosphate => Diphosphate + N-(5-Phospho-D-ribosyl)anthranilate  (cytoplasm)
   Genes: 1196325.3.5177_5.peg

4. phosphoribosylanthranilate isomerase (PRAI), EC 5.3.1.24
   N-(5-Phospho-D-ribosyl)anthranilate <=> 1-(2-Carboxyphenylamino)-1-deoxy-D-ribulose 5-phosphate  (cytoplasm)
   Genes: 1196325.3.494_6.peg

5. indole-3-glycerol-phosphate synthase (IGPS), EC 4.1.1.48
   1-(2-Carboxyphenylamino)-1-deoxy-D-ribulose 5-phosphate + H+ => C-(3-Indolyl)-glycerol 3-phosphate + CO2 + H2O  (cytoplasm)
   Genes: 1196325.3.5178_9.peg

6. tryptophan synthase (indoleglycerol phosphate) (TRPS1), EC 4.2.1.20
   C-(3-Indolyl)-glycerol 3-phosphate + L-serine => Glyceraldehyde 3-phosphate + H2O + L-tryptophan  (cytoplasm)
   Genes: 1196325.3.912_10.peg or 1196325.3.913_11.peg

7. (1S,2R)-1-C-(indol-3-yl)glycerol 3-phosphate (TRPS3r), EC 4.2.1.20
   C-(3-Indolyl)-glycerol 3-phosphate <=> Glyceraldehyde 3-phosphate + Indole  (cytoplasm)
   Genes: T1E_RS04710 and T1E_RS04715

8. tryptophan synthase (indole) (TRPS2), EC 4.2.1.122, 4.2.1.20
   Indole + L-serine => H2O + L-tryptophan  (cytoplasm)
   Genes: T1E_RS04710 and T1E_RS04715

9. L-Tryptophan Decarboxy-Lyase (LTDCL), EC 4.1.1.28
   H+ + L-tryptophan => CO2 + Tryptamine  (cytoplasm)
   Genes: T1E_RS17110

10. Tryptophan 2-monooxygenase (L_TRPCOO), EC 1.13.12.3
   O2 + L-tryptophan => CO2 + H2O + Indole-3-acetamide  (cytoplasm)
   Genes: T1E_RS15260

11. anthranilate synthase 2 (ANS2), EC 4.1.3.27
   chorismate + Ammonium => anthranilate + H2O + H+ + Pyruvate  (cytoplasm)
   Genes: T1E_RS26715 and T1E_RS10945